ecoli_k12-draft (kshitijtandon/fisabio-gapseq-workshop): 4-sulfocatechol degradation
Organism: an organism or community that the file does not name
3 reactions and 8 genes.

- H+ + NADH + Maleylacetate -> NAD + 3-Oxoadipate in the cytosol. 3-oxoadipate:NAD+ oxidoreductase (EC 1.3.1.32), encoded by NP_414846.1 or NP_415816.1 or NP_415903.4 or NP_415933.1 or NP_415961.1 or NP_416042.2 or NP_417147.1 or NP_418045.4.
- H+ + NADPH + Maleylacetate -> NADP + 3-Oxoadipate in the cytosol. 3-oxoadipate:NADP+ oxidoreductase (EC 1.3.1.32), encoded by NP_414846.1 or NP_415816.1 or NP_415903.4 or NP_415933.1 or NP_415961.1 or NP_416042.2 or NP_417147.1 or NP_418045.4.
- H+ + NADH + 5-Methylmaleylacetate -> NAD + 2-Methyl-3-oxoadipate in the cytosol. maleylacetate reductase (EC 1.3.1.32), encoded by NP_414846.1 or NP_415816.1 or NP_415903.4 or NP_415933.1 or NP_415961.1 or NP_416042.2 or NP_417147.1 or NP_418045.4.